AGORA2 Rothia mucilaginosa ATCC 25296: Flavonoid, isoflavonoid, and polyphenol metabolism
Organism: Rothia mucilaginosa ATCC 25296
19 reactions and 10 genes.

1. S-Adenosyl-L-methionine:zymosterol C-methyltransferase (AMZMT)
   S-Adenosyl-L-methionine + zymosterol ⇌ S-Adenosyl-L-homocysteine + Fecosterol + H+  (cytosol)
   Genes: ROTMU0001_RS04345 or ROTMU0001_RS04345

2. S-Adenosyl-L-methionine: Cycloartenol Methyltransferase (CARTNLMT)
   S-Adenosyl-L-methionine + Cycloartenol ⇌ 24-Methylenecycloartanol + S-Adenosyl-L-homocysteine + H+  (cytosol)
   Genes: ROTMU0001_RS04345 or ROTMU0001_RS04345

3. S-adenosyl-L-methionine:16-methoxy-2,3-dihydro-3-hydroxytabersonine N-methyltransferase (MDHHTMT)
   16-Methoxy-2,3-dihydro-3-hydroxytabersonine + S-Adenosyl-L-methionine ⇌ S-Adenosyl-L-homocysteine + Deacetoxyvindoline + H+  (cytosol)
   Genes: panB or panB

4. Deoxylimonate A-ring-lactonohydrolase (DOLH)
   Deoxylimonate + H2O ⇌ Deoxylimononic acid D-ring-lactone + H+  (cytosol)
   Genes: ROTMU0001_RS05660

5. Gamma-Coniceine reductase (GCNCNR)
   gamma-Coniceine + NADPH ⇌ Coniine + NADP+  (cytosol)
   Genes: ROTMU0001_RS01385

6. hydroxycinnamoyl-CoA:anthocyanidin 3,5-diglucoside 5-O-glucoside-6-O-hydroxycinnamoyltransferase (HCCOAHCLT)
   Caffeoyl-CoA + Pelargonidin 3,5-di-beta-D-glucoside ⇌ CoA + H+ + Pelargonidin 3-glucoside 5-caffeoylglucoside  (cytosol)
   Genes: glmU

7. hydroxycinnamoyl-CoA:anthocyanidin 3,5-diglucoside 5-O-glucoside-6-O-hydroxycinnamoyltransferase (HCCOAHCMLT)
   Caffeoyl-CoA + Delphinidin 3,5-diglucoside ⇌ CoA + Delphinidin 3-glucoside 5-caffoyl-glucoside + H+  (cytosol)
   Genes: glmU

8. hydroxycinnamoyl-CoA:anthocyanidin 3,5-diglucoside 5-O-glucoside-6-O-hydroxycinnamoyltransferase (HCCOAHCT)
   4-coumaroyl-CoA(4-) + Pelargonidin 3,5-di-beta-D-glucoside ⇌ Pelargonidin 3-O-beta-D-glucoside 5-O-(6-coumaroyl-beta-D-glucoside) + CoA  (cytosol)
   Genes: glmU

9. hydroxycinnamoyl-CoA:anthocyanidin 3,5-diglucoside 5-O-glucoside-6-O-hydroxycinnamoyltransferase (HCLCOAHCT)
   4-coumaroyl-CoA(4-) + Delphinidin 3,5-diglucoside ⇌ Delphinidin 3-O-beta-D-glucoside 5-O-(6-coumaroyl-beta-D-glucoside) + CoA  (cytosol)
   Genes: glmU

10. hydroxycinnamoyl-CoA:anthocyanidin 3,5-diglucoside 5-O-glucoside-6-O-hydroxycinnamoyltransferase (HCMLCOAHCLT)
   Caffeoyl-CoA + Cyanin ⇌ Cyanidin 3-glucoside 5-caffeoylglucoside + CoA + H+  (cytosol)
   Genes: glmU

11. hydroxycinnamoyl-CoA:anthocyanidin 3,5-diglucoside 5-O-glucoside-6-O-hydroxycinnamoyltransferase (HCMLCOAHCT)
   4-coumaroyl-CoA(4-) + Cyanin ⇌ Cyanidin 3-O-beta-D-glucoside 5-O-(6-coumaroyl-beta-D-glucoside) + CoA  (cytosol)
   Genes: glmU

12. Malonyl-CoA:anthranilate N-malonyltransferase (MCOAMT)
   anthranilate + Malonyl-CoA ⇌ CoA + N-Malonylanthranilate  (cytosol)
   Genes: dapD or dapD

13. (R)-mandelate:NAD+ 2-oxidoreductase (MNDLTOR)
   NAD+ + (R)-Mandelate ⇌ Benzoylformate + H+ + NADH  (cytosol)
   Genes: asd or asd

14. (R)-(+)-Citronellal:NAD+ Oxidoreductase (RCTRNLOR)
   H2O + NAD+ + (R)-(+)-Citronellal ⇌ Citronellate + 2 H+ + NADH  (cytosol)
   Genes: asd or asd

15. (S)-(-)-Citronellal:NAD+ Oxidoreductase (SCTRNLOR)
   H2O + NAD+ + (S)-3,7-Dimethyloct-6-enal ⇌ Citronellate + 2 H+ + NADH  (cytosol)
   Genes: asd or asd

16. thiomorpholine-3-carboxylate:NADP+ 5,6-oxidoreductase (TMCOR)
   NADP+ + Thiomorpholine 3-carboxylate ⇌ 3,4-Dehydrothiomorpholine-3-carboxylate + H+ + NADPH  (cytosol)
   Genes: ROTMU0001_RS08155

17. thiomorpholine-3-carboxylate:NAD+ 5,6-oxidoreductase (TMRPNCOR)
   NAD+ + Thiomorpholine 3-carboxylate ⇌ 3,4-Dehydrothiomorpholine-3-carboxylate + H+ + NADH  (cytosol)
   Genes: ROTMU0001_RS08155

18. violaxanthin-neoxanthin isomerase (epoxide-opening) (VXNTHNNI)
   Violaxanthin ⇌ Neoxanthin  (cytosol)
   Genes: ROTMU0001_RS08870 or ROTMU0001_RS03540 or ROTMU0001_RS03540

19. violaxanthin-neoxanthin isomerase (epoxide-opening) (VXTHNNXI)
   9-cis-Neoxanthin ⇌ 9-cis-Violaxanthin  (cytosol)
   Genes: ROTMU0001_RS08870 or ROTMU0001_RS03540 or ROTMU0001_RS03540